1720300.0 (lanl/friendlyNets): genome-scale metabolic model of Mediterraneibacter massiliensis
File 1720300.0.xml in the GitHub repository lanl/friendlyNets.

The model has 1037 reactions, 989 metabolites and 696 genes. Metabolites by compartment: cytosol 895, extracellular space 94.
The model file names no subsystems; reactions are grouped by the subsystem or pathway that their identifiers have in BiGG, VMH, KEGG or MetaCyc, so a group may be only a fragment of its pathway.

Subsystems (reactions, genes):
- Reactions with no subsystem: 243, 184
- Transport: 110, 104
- Exchange and demand reactions: 97, 0
- Purine metabolism: 53, 42
- Pyrimidine metabolism: 40, 32
- Porphyrin and chlorophyll metabolism: 31, 23
- Fatty acid biosynthesis: 23, 10
- Arginine and proline metabolism: 18, 15
- Glycine, serine and threonine metabolism: 17, 23
- Glycolysis / Gluconeogenesis: 16, 23
- Alanine, aspartate and glutamate metabolism: 15, 30
- Cysteine and methionine metabolism: 14, 17
- Pentose and glucuronate interconversions: 14, 17
- Nicotinate and nicotinamide metabolism: 14, 12
- Lysine biosynthesis: 14, 10
- Terpenoid backbone biosynthesis: 14, 8
- Pentose phosphate pathway: 14, 23
- Ubiquinone and other terpenoid-quinone biosynthesis: 12, 7
- Folate biosynthesis: 11, 7
- Histidine metabolism: 11, 12
- Amino sugar and nucleotide sugar metabolism: 11, 9
- Valine, leucine and isoleucine biosynthesis: 11, 15
- Phenylalanine, tyrosine and tryptophan biosynthesis: 11, 12
- Galactose metabolism: 10, 12
- Pantothenate and CoA biosynthesis: 9, 11
- Thiamine metabolism: 9, 7
- One carbon pool by folate: 9, 9
- biotin biosynthesis I: 9, 3
- Fructose and mannose metabolism: 8, 10
- Starch and sucrose metabolism: 8, 9
- Peptidoglycan biosynthesis: 7, 5
- Citrate cycle (TCA cycle): 7, 10
- Propanoate metabolism: 7, 16
- Vitamin B6 metabolism: 7, 6
- Pyruvate metabolism: 7, 12
- Fatty acid elongation: 6, 2
- Glycerophospholipid metabolism: 6, 3
- Biotin metabolism: 6, 1
- Glycerolipid metabolism: 5, 7
- Valine, leucine and isoleucine degradation: 5, 5
- Glyoxylate and dicarboxylate metabolism: 5, 10
- Methane metabolism: 4, 7
- Nitrogen metabolism: 4, 2
- Streptomycin biosynthesis: 4, 6
- molybdenum cofactor biosynthesis: 4, 6
- Carbon fixation in photosynthetic organisms: 3, 5
- D-Glutamine and D-glutamate metabolism: 3, 3
- Sulfur metabolism: 3, 1
- ubiquinol-8 biosynthesis (eukaryotic): 3, 0
- glycine biosynthesis II: 3, 0
- glycerol-3-phosphate to cytochrome bo oxidase electron transfer: 2, 2
- Taurine and hypotaurine metabolism: 2, 2
- Phenylalanine metabolism: 2, 9
- Riboflavin metabolism: 2, 1
- Lipoic acid metabolism: 2, 1
- superpathway of chorismate metabolism: 2, 1
- Lipopolysaccharide biosynthesis: 2, 3
- Tyrosine metabolism: 2, 2
- adenosylcobalamin biosynthesis II (aerobic): 2, 1
- D-Alanine metabolism: 2, 2
- enterobacterial common antigen biosynthesis: 2, 1
- L-methionine biosynthesis I: 2, 0
- S-adenosyl-L-methionine cycle I: 1, 1
- (aminomethyl)phosphonate degradation: 1, 1
- D-arabinose degradation II: 1, 1
- Fatty Acid Degradation: 1, 2
- Steroid hormone biosynthesis: 1, 1
- L-lysine biosynthesis I: 1, 2
- citrate lyase activation: 1, 1
- superpathway of phospholipid biosynthesis I (bacteria): 1, 1
- Phosphonate and phosphinate metabolism: 1, 1
- Ascorbate and aldarate metabolism: 1, 1
- rubber biosynthesis: 1, 1
- Butanoate metabolism: 1, 2
- glycerol degradation V: 1, 3
- Glutathione metabolism: 1, 1
- superpathway of methylglyoxal degradation: 1, 1
- aerobic respiration I (cytochrome c): 1, 1
- ophiobolin F biosynthesis: 1, 1
- Selenocompound metabolism: 1, 1
- Benzoate degradation: 1, 1
- beta-Alanine metabolism: 1, 1
- 9-decynoate biosynthesis: 1, 2
- sedoheptulose bisphosphate bypass: 1, 4
- Xylene degradation: 1, 1
- thiamine diphosphate biosynthesis I (E. coli): 1, 1
- pyruvate fermentation to acetate and lactate I: 1, 1
- S-methyl-5'-thioadenosine degradation III: 1, 2
- methylerythritol phosphate pathway I: 1, 1
- superpathway of fucose and rhamnose degradation: 1, 1
- glycogen degradation I: 1, 2
- Lysine degradation: 1, 0
- Tryptophan metabolism: 1, 0
- L-lysine degradation VII: 1, 0
- poly(ribitol phosphate) wall teichoic acid biosynthesis I (B. subtilis): 1, 0
- trehalose biosynthesis I: 1, 0
- pyridoxal 5'-phosphate biosynthesis II: 1, 0
- L-histidine degradation V: 1, 0
- L-cysteine degradation II: 1, 0
- ATP biosynthesis: 1, 0

Biomass reaction biomass: 0.00719528 Siroheme + 0.00719528 Mn2+ + 0.0544956 L-Tryptophan + 0.0251172 Phosphatidylglycerol dioctadecanoyl + 0.00309563 Stearoyllipoteichoic acid (n=24), linked, unsubstituted + 0.00309563 Stearoyllipoteichoic acid (n=24), linked, glucose substituted + 0.0251172 phosphatidylethanolamine dioctadecanoyl + 0.0251172 Stearoylcardiolipin (B. subtilis) + 0.00309563 Stearoyllipoteichoic acid (n=24), linked, N-acetyl-D-glucosamine + 0.00309563 tcam + 0.00719528 Ca2+ + 0.00309563 Stearoyllipoteichoic acid (n=24), linked, D-alanine substituted + 0.0116907 dGTP + 0.00719528 S-Adenosyl-L-methionine + 0.409331 Glycine + 0.176189 L-Phenylalanine + RNA transcription + Protein biosynthesis + 0.161028 L-Proline + 0.00719528 Calomide + 0.00719528 Tetrahydrofolate + 0.00719528 FAD + 0.0151845 TTP + 0.0424026 GTP + 0.00309563 glycerol teichoic acid (n=45), linked, unsubstituted + 0.11104 L-Tyrosine + 0.186842 L-Threonine + 0.267561 L-Alanine + 0.00719528 Sulfate + 0.0261242 CTP + 0.261005 L-Glutamine + 41.2914 ATP + 0.00719528 NADP + 0.056954 L-Cysteine + 0.00719528 Fe2+ + 0.00719528 BIOT + 0.193398 L-Arginine + 0.00719528 Heme + 0.00719528 Putrescine + 0.34746 L-Leucine + 0.00719528 UDP-N-acetylglucosamine + 0.00719528 CoA + 0.00719528 ACP + 0.00719528 Spermidine + 0.148326 L-Aspartate + 0.00719528 TPP + 0.00309563 glycerol teichoic acid (n=45), linked, D-ala substituted + 0.00719528 Mg + 0.00309563 Bactoprenyl diphosphate + 0.00719528 NAD + DNA replication + 0.261005 L-Glutamate + 0.00309563 Peptidoglycan polymer (n subunits) + 0.0151845 dATP + 0.00719528 FMN + 0.00719528 K+ + 0.216753 L-Serine + 0.00719528 GSH + 0.00719528 Zn2+ + 0.00719528 Menaquinone 8 + 0.307716 L-Valine + 0.148326 L-Asparagine + 41.257 H+ + 0.0819482 L-Histidine + 0.113498 L-Methionine + 0.00719528 Cl- + 0.0116907 dCTP + 0.00719528 Riboflavin + 0.270429 L-Isoleucine + 0.0282247 UTP + 0.00719528 5-Methyltetrahydrofolate + 0.00719528 fe3 + 0.323695 L-Lysine + 0.00719528 10-Formyltetrahydrofolate + 0.00309563 glycerol teichoic acid (n=45), linked, glucose substituted + 0.00719528 Ubiquinone-8 + 0.00719528 Co2+ + 0.00719528 Cu2+ + 0.00719528 Pyridoxal phosphate + 0.00719528 2-Demethylmenaquinone 8 => 0.00719528 apo-ACP + Biomass + 0.00719528 Cobinamide + 41.2498 Phosphate + 0.00719528 Dimethylbenzimidazole + 41.257 ADP + 0.0123825 Peptidoglycan polymer (n-1 subunits) + 45.354 H2O + 0.184897 PPi